GCF_001421965 (apachecolab/GEM-Generation-Pipeline): Starch and sucrose metabolism
Organism: an organism or community that the file does not name
12 reactions and 9 genes.
The model file names no subsystems; reactions are grouped by the subsystem or pathway that their identifiers have in BiGG, VMH, KEGG or MetaCyc, so a group may be only a fragment of its pathway.

1. Beta-glucosidase, EC 3.2.1.21, 3.2.1.74
   Cellobiose + H2O <-> 2 D-Glucose  (cytosol)
   Genes: WP_055994554.1 or WP_082449583.1 or WP_200910938.1

2. Maltose 6  phosphate glucosidase, EC 3.2.1.122
   H2O + Maltose 6'-phosphate <-> D-Glucose 6-phosphate + D-Glucose  (cytosol)

3. Glycogen synthase  ADPGlc   4 units
   4 ADPglucose -> 4 ADP + Glycogen 4 units linear glucan + 4 H+  (cytosol)

4. 1 4 alpha glucan branching enzyme  glyg4n   bglyg4n
   Glycogen 4 units linear glucan -> Branching glycogen 4 units  (cytosol)
   Genes: WP_056003962.1

5. Glycogen phosphorylase  4 units
   Branching glycogen 4 units + 4 Phosphate -> 4 D-Glucose 1-phosphate  (cytosol)
   Genes: WP_056003959.1

6. Glycogen debranching enzyme  bglyg4n   glyg4n
   Branching glycogen 4 units -> Glycogen 4 units linear glucan  (cytosol)
   Genes: WP_056003972.1

7. Glycogen phosphorylase  4 units
   Glycogen 4 units linear glucan + 4 Phosphate -> 4 D-Glucose 1-phosphate  (cytosol)
   Genes: WP_056003959.1

8. Isoamylase
   Branching glycogen 4 units + H2O -> Maltotetraose  (cytosol)
   Genes: WP_056003972.1

9. RXN-12960
   ATP + Maltose <-> ADP + H+ + Alpha-maltose 1-phosphate  (cytosol)

10. Maltosyltransferase  4 units specific
   2 Alpha-maltose 1-phosphate -> Glycogen 4 units linear glucan + 2 Phosphate  (cytosol)

11. Alpha glucosidase, EC 3.2.1.20
   H2O + Maltose -> 2 D-Glucose  (cytosol)
   Genes: WP_055996713.1 or WP_235531742.1

12. MNXR86162
   Maltose + Phosphate -> H2O + Maltose 6'-phosphate  (cytosol)
   Genes: WP_055998638.1